One subsystem of azospira_genomic (mishakula-group/community_sampling), a genome-scale metabolic model of an organism or community that the file does not name: 27 reactions and 10 genes.
The model file names no subsystems; reactions are grouped by the subsystem or pathway that their identifiers have in BiGG, VMH, KEGG or MetaCyc, so a group may be only a fragment of its pathway.

1. ATP phosphohydrolase, EC 7.1.2.2, 3.6.3.14
   H2O0 [oryzae_c] + ATP0 [oryzae_c] + 0.01 oryzae_ATPM_oryzae_c upper bound [fraction_reaction] -> Phosphate0 [oryzae_c] + H+0 [oryzae_c] + ADP0 [oryzae_c]
   Genes: (oryzae_NC_016616_1_870272_871804 and oryzae_NC_016616_1_872721_874121) or oryzae_NC_016616_1_256934_255927 or oryzae_NC_016616_1_2911196_2912905 or oryzae_NC_016616_1_3268484_3267717 or oryzae_NC_016616_1_564014_565033 or NC_016616_1_82797_81301

2. UTP phosphohydrolase, EC 3.6.1.15
   H2O0 [oryzae_c] + UTP0 [oryzae_c] + 0.01 oryzae_NDP8ex_oryzae_c upper bound [fraction_reaction] -> Phosphate0 [oryzae_c] + H+0 [oryzae_c] + UDP0 [oryzae_c]

3. Adenosine 5'-monophosphate phosphohydrolase, EC 3.1.3.5
   H2O0 [oryzae_c] + AMP0 [oryzae_c] + 0.01 oryzae_NTD7_oryzae_c upper bound [fraction_reaction] -> Phosphate0 [oryzae_c] + Adenosine0 [oryzae_c]
   Genes: oryzae_NC_016616_1_2076462_2077214

4. GTP phosphohydrolase, EC 3.6.1.15
   H2O0 [oryzae_c] + GTP0 [oryzae_c] + 0.01 oryzae_NTP3_oryzae_c upper bound [fraction_reaction] -> Phosphate0 [oryzae_c] + H+0 [oryzae_c] + GDP0 [oryzae_c]

5. UTP:ammonia ligase (ADP-forming), EC 6.3.4.2
   NH30 [oryzae_c] + ATP0 [oryzae_c] + UTP0 [oryzae_c] + 0.01 oryzae_CTPS1_oryzae_c upper bound [fraction_reaction] -> Phosphate0 [oryzae_c] + 2 H+0 [oryzae_c] + ADP0 [oryzae_c] + CTP0 [oryzae_c]
   Genes: oryzae_NC_016616_1_2468731_2470359

6. CTP phosphohydrolase, EC 3.6.1.15
   H2O0 [oryzae_c] + CTP0 [oryzae_c] + 0.01 oryzae_NTP5_oryzae_c upper bound [fraction_reaction] -> Phosphate0 [oryzae_c] + H+0 [oryzae_c] + CDP0 [oryzae_c]

7. UTP:L-glutamine amido-ligase (ADP-forming), EC 6.3.4.2
   H2O0 [oryzae_c] + ATP0 [oryzae_c] + L-Glutamine0 [oryzae_c] + UTP0 [oryzae_c] + 0.01 oryzae_CTPS2_oryzae_c upper bound [fraction_reaction] -> Phosphate0 [oryzae_c] + 2 H+0 [oryzae_c] + ADP0 [oryzae_c] + L-Glutamate0 [oryzae_c] + CTP0 [oryzae_c]
   Genes: oryzae_NC_016616_1_2468731_2470359

8. Thiamin diphosphate phosphohydrolase, EC 3.6.1.15
   H2O0 [oryzae_c] + TPP0 [oryzae_c] + 0.01 oryzae_TDP_oryzae_c upper bound [fraction_reaction] -> Phosphate0 [oryzae_c] + 2 H+0 [oryzae_c] + Thiamine phosphate0 [oryzae_c]

9. ITP phosphohydrolase, EC 3.6.1.15
   H2O0 [oryzae_c] + ITP0 [oryzae_c] + 0.01 oryzae_ITPA_oryzae_c upper bound [fraction_reaction] -> Phosphate0 [oryzae_c] + H+0 [oryzae_c] + IDP0 [oryzae_c]

10. Uridine 5'-monophosphate phosphohydrolase, EC 3.1.3.5
   H2O0 [oryzae_c] + UMP0 [oryzae_c] + 0.01 oryzae_NTD2_oryzae_c upper bound [fraction_reaction] -> Phosphate0 [oryzae_c] + Uridine0 [oryzae_c]
   Genes: oryzae_NC_016616_1_2076462_2077214

11. Inosine 5'-monophosphate phosphohydrolase, EC 3.1.3.5
   H2O0 [oryzae_c] + IMP0 [oryzae_c] + 0.01 oryzae_NTD11_oryzae_c upper bound [fraction_reaction] -> Phosphate0 [oryzae_c] + Inosine0 [oryzae_c]
   Genes: oryzae_NC_016616_1_2076462_2077214

12. Guanosine 5'-monophosphate phosphohydrolase, EC 3.1.3.5
   H2O0 [oryzae_c] + GMP0 [oryzae_c] + 0.01 oryzae_GMP5N_oryzae_c upper bound [fraction_reaction] -> Phosphate0 [oryzae_c] + Guanosine0 [oryzae_c]
   Genes: oryzae_NC_016616_1_2076462_2077214

13. 2'-Deoxyguanosine 5'-monophosphate phosphohydrolase, EC 3.1.3.5
   H2O0 [oryzae_c] + dGMP0 [oryzae_c] + 0.01 oryzae_NTD8_oryzae_c upper bound [fraction_reaction] -> Phosphate0 [oryzae_c] + Deoxyguanosine0 [oryzae_c]
   Genes: oryzae_NC_016616_1_2076462_2077214

14. 2'-Deoxyadenosine 5'-monophosphate phosphohydrolase, EC 3.1.3.5
   H2O0 [oryzae_c] + dAMP0 [oryzae_c] + 0.01 oryzae_NTD6_oryzae_c upper bound [fraction_reaction] -> Phosphate0 [oryzae_c] + Deoxyadenosine0 [oryzae_c]
   Genes: oryzae_NC_016616_1_2076462_2077214

15. 2'-Deoxyuridine 5'-monophosphate phosphohydrolase, EC 3.1.3.5
   H2O0 [oryzae_c] + dUMP0 [oryzae_c] + 0.01 oryzae_NTD1_oryzae_c upper bound [fraction_reaction] -> Phosphate0 [oryzae_c] + Deoxyuridine0 [oryzae_c]
   Genes: oryzae_NC_016616_1_2076462_2077214

16. NTP phosphohydrolase, EC 3.6.1.15
   H2O0 [oryzae_c] + NTP0 [oryzae_c] + 0.01 oryzae_rxn01666_oryzae_c0_oryzae_c upper bound [fraction_reaction] -> Phosphate0 [oryzae_c] + H+0 [oryzae_c] + NDP0 [oryzae_c]

17. Nicotinamide ribonucleotide phosphohydrolase, EC 3.1.3.5
   H2O0 [oryzae_c] + Nicotinamide ribonucleotide0 [oryzae_c] + 0.01 oryzae_NMNHYD_oryzae_c upper bound [fraction_reaction] -> Phosphate0 [oryzae_c] + N-Ribosylnicotinamide0 [oryzae_c]
   Genes: oryzae_NC_016616_1_2076462_2077214

18. dUTP nucleotidohydrolase, EC 3.6.1.15
   H2O0 [oryzae_c] + dUTP0 [oryzae_c] + 0.01 oryzae_NTP8_oryzae_c upper bound [fraction_reaction] -> Phosphate0 [oryzae_c] + H+0 [oryzae_c] + dUDP0 [oryzae_c]

19. Xanthosine 5'-phosphate phosphohydrolase, EC 3.1.3.5
   H2O0 [oryzae_c] + XMP0 [oryzae_c] + 0.01 oryzae_NTD10_oryzae_c upper bound [fraction_reaction] -> Phosphate0 [oryzae_c] + Xanthosine0 [oryzae_c]
   Genes: oryzae_NC_016616_1_2076462_2077214

20. Nicotinate D-ribonucleotide phosphohydrolase, EC 3.1.3.5
   H2O0 [oryzae_c] + Nicotinate ribonucleotide0 [oryzae_c] + 0.01 oryzae_NT5C_oryzae_c upper bound [fraction_reaction] -> Phosphate0 [oryzae_c] + Nicotinate D-ribonucleoside0 [oryzae_c]
   Genes: oryzae_NC_016616_1_2076462_2077214

21. 5'-nucleotidase (dIMP) (periplasm), EC 3.1.3.5
   H2O0 [oryzae_c] + dIMP0 [oryzae_c] + 0.01 oryzae_rxn09010_oryzae_c0_oryzae_c upper bound [fraction_reaction] -> Phosphate0 [oryzae_c] + Deoxyinosine0 [oryzae_c]
   Genes: oryzae_NC_016616_1_2076462_2077214

22. nucleoside-triphosphatase (dITP), EC 3.6.1.15
   H2O0 [oryzae_c] + dITP0 [oryzae_c] + 0.01 oryzae_rxn09011_oryzae_c0_oryzae_c upper bound [fraction_reaction] -> Phosphate0 [oryzae_c] + H+0 [oryzae_c] + dIDP0 [oryzae_c]

23. nucleoside triphosphate phosphohydrolase, EC 3.6.1.15
   H2O0 [oryzae_c] + dGTP0 [oryzae_c] + 0.01 oryzae_NTP4_oryzae_c upper bound [fraction_reaction] -> Phosphate0 [oryzae_c] + H+0 [oryzae_c] + dGDP0 [oryzae_c]

24. nucleoside triphosphate phosphohydrolase, EC 3.6.1.15
   H2O0 [oryzae_c] + dATP0 [oryzae_c] + 0.01 oryzae_NTP2_oryzae_c upper bound [fraction_reaction] -> Phosphate0 [oryzae_c] + H+0 [oryzae_c] + dADP0 [oryzae_c]

25. nucleoside triphosphate phosphohydrolase, EC 3.6.1.15
   H2O0 [oryzae_c] + dCTP0 [oryzae_c] + 0.01 oryzae_NTP6_oryzae_c upper bound [fraction_reaction] -> Phosphate0 [oryzae_c] + H+0 [oryzae_c] + dCDP0 [oryzae_c]

26. dCDP nucleotidohydrolase, EC 3.6.1.9, 3.6.1.12, 3.6.1.65
   H2O0 [oryzae_c] + dCDP0 [oryzae_c] + 0.01 oryzae_NDP6_oryzae_c upper bound [fraction_reaction] -> Phosphate0 [oryzae_c] + 2 H+0 [oryzae_c] + dCMP0 [oryzae_c]
   Genes: oryzae_NC_016616_1_457629_457039

27. NUCLEOSIDE-TRIPHOSPHATASE-RXN.d.maizeexp.TDP_TTP, EC 3.6.1.15
   H2O0 [oryzae_c] + TTP0 [oryzae_c] + 0.01 oryzae_rxn38189_oryzae_c0_oryzae_c upper bound [fraction_reaction] -> Phosphate0 [oryzae_c] + H+0 [oryzae_c] + dTDP0 [oryzae_c]

Genes: oryzae_NC_016616_1_870272_871804, oryzae_NC_016616_1_872721_874121, oryzae_NC_016616_1_256934_255927, oryzae_NC_016616_1_2911196_2912905, oryzae_NC_016616_1_3268484_3267717, oryzae_NC_016616_1_564014_565033, NC_016616_1_82797_81301, oryzae_NC_016616_1_2076462_2077214, oryzae_NC_016616_1_2468731_2470359, oryzae_NC_016616_1_457629_457039

Subsystem: UTP and CTP dephosphorylation I